# Ascorbate and aldarate metabolism - Halomonas sp. A40-4
KEGG pathway hspe00053
Organism: Halomonas sp. A40-4 (Prokaryotes > Bacteria > other Gammaproteobacteria > Halomonas)
Projected from a reference pathway through KEGG orthologs, so not all of it need apply to this organism.
Only part of this genome's gene assignments is listed here.
Class: Metabolism > Carbohydrate metabolism

[Reactions]
  D-Glucarate <=> 5-Dehydro-4-deoxy-D-glucarate. D-Glucarate <=> 5-Dehydro-4-deoxy-D-glucarate + H2O (R02752, EC 4.2.1.40). Catalysed by glucarate dehydratase: gudD (IT895_18055).
  5-Dehydro-4-deoxy-D-glucarate <=> 2,5-Dioxopentanoate. 5-Dehydro-4-deoxy-D-glucarate <=> 2,5-Dioxopentanoate + H2O + CO2 (R02279, EC 4.2.1.41). Catalysed by 5-dehydro-4-deoxyglucarate dehydratase: kdgD (IT895_18080).
  D-Glucarate <=> 2-Dehydro-3-deoxy-D-glucarate. D-Glucarate <=> 2-Dehydro-3-deoxy-D-glucarate + H2O (R08056, EC 4.2.1.40). Catalysed by glucarate dehydratase: gudD.
  D-Galactarate <=> 5-Dehydro-4-deoxy-D-glucarate. D-Galactarate <=> 5-Dehydro-4-deoxy-D-glucarate + H2O (R05608, EC 4.2.1.42). Catalysed by galactarate dehydratase: garD (IT895_18060).
